One subsystem of KBase model GCF_000017705.1, a genome-scale metabolic model of Vibrio campbellii ATCC BAA-1116: 12 reactions and 10 genes.
The model file names no subsystems; reactions are grouped by the subsystem or pathway that their identifiers have in BiGG, VMH, KEGG or MetaCyc, so a group may be only a fragment of its pathway.

1. ATP:pantothenate 4'-phosphotransferase, EC 2.7.1.33
   ATP + PAN ⇌ ADP + H+ + 4-phosphopantothenate  (cytosol)
   Genes: VIBHAR_RS01130

2. (R)-4'-Phosphopantothenate:L-cysteine ligase, EC 6.3.2.5
   CTP + L-Cysteine + 4-phosphopantothenate → PPi + CMP + 2 H+ + (R)-4'-Phosphopantothenoyl-L-cysteine  (cytosol)
   Genes: VIBHAR_RS03050

3. N-[(R)-4'-Phosphopantothenoyl]-L-cysteine carboxy-lyase, EC 4.1.1.36
   H+ + (R)-4'-Phosphopantothenoyl-L-cysteine → CO2 + Phosphopantetheine  (cytosol)
   Genes: VIBHAR_RS03050

4. ATP:pantetheine-4'-phosphate adenylyltransferase, EC 2.7.7.3
   ATP + Phosphopantetheine ⇌ PPi + Dephospho-CoA  (cytosol)
   Genes: VIBHAR_RS03085

5. ATP:dephospho-CoA 3'-phosphotransferase, EC 2.7.1.24
   ATP + Dephospho-CoA → ADP + CoA + H+  (cytosol)
   Genes: VIBHAR_RS16240

6. (R)-4'-Phosphopantothenate:L-cysteine ligase, EC 6.3.2.5, 6.3.2.51
   ATP + L-Cysteine + 4-phosphopantothenate → PPi + AMP + 2 H+ + (R)-4'-Phosphopantothenoyl-L-cysteine  (cytosol)
   Genes: VIBHAR_RS03050

7. (R)-Pantoate:NADP+ 2-oxidoreductase, EC 1.1.1.169
   NADP + Pantoate ⇌ NADPH + H+ + 2-Dehydropantoate  (cytosol)
   Genes: VIBHAR_RS02240 or VIBHAR_RS15355

8. 5,10-Methylenetetrahydrofolate:3-methyl-2-oxobutanoate hydroxymethyltransferase, EC 2.1.2.11
   H2O + 3-Methyl-2-oxobutanoate + 5-10-Methylenetetrahydrofolate ⇌ Tetrahydrofolate + 2-Dehydropantoate  (cytosol)
   Genes: VIBHAR_RS16135

9. 2,3-Dihydroxy-3-methylbutanoate:NADP+ oxidoreductase (isomerizing), EC 1.1.1.86
   NADPH + H+ + ALCTT ⇌ NADP + 2,3-Dihydroxy-isovalerate  (cytosol)
   Genes: VIBHAR_RS02240

10. 2,3-Dihydroxy-3-methylbutanoate hydro-lyase, EC 4.2.1.9
   2,3-Dihydroxy-isovalerate → H2O + 3-Methyl-2-oxobutanoate  (cytosol)
   Genes: VIBHAR_RS01930

11. [Acyl-carrier-protein] 4'-pantetheine-phosphohydrolase, EC 3.1.4.14
   H2O + ACP → 2 H+ + Phosphopantetheine + apo-ACP  (cytosol)
   Genes: VIBHAR_RS22620

12. CoA:apo-[acyl-carrier-protein] pantetheinephosphotransferase, EC 2.7.8.-, 2.7.8.7
   CoA + apo-ACP ⇌ Adenosine 3-5-bisphosphate + ACP  (cytosol)
   Genes: VIBHAR_RS16535

Genes: VIBHAR_RS03050, VIBHAR_RS01930, VIBHAR_RS16240, VIBHAR_RS03085, VIBHAR_RS22620, VIBHAR_RS16535, VIBHAR_RS01130, VIBHAR_RS02240, VIBHAR_RS15355, VIBHAR_RS16135

Subsystem: Pantothenate and CoA biosynthesis